One subsystem of Lactobacillus acidophilus DSM 20242 (Tjmoutinho/Lactobacillus), a genome-scale metabolic model of Lactobacillus acidophilus DSM 20242: 16 reactions and 18 genes.
The model file names no subsystems; reactions are grouped by the subsystem or pathway that their identifiers have in BiGG, VMH, KEGG or MetaCyc, so a group may be only a fragment of its pathway.

1. ATP:L-aspartate 4-phosphotransferase, EC 2.7.2.4
   ATP + L-Aspartate ⇌ ADP + 4-Phospho-L-aspartate  (cytosol)
   Genes: 1226679_._3_._peg_._460 or 1226679_._3_._peg_._846

2. L-Aspartate-4-semialdehyde:NADP+ oxidoreductase (phosphorylating), EC 1.2.1.11
   NADPH + H+ + 4-Phospho-L-aspartate → NADP + Phosphate + L-Aspartate4-semialdehyde  (cytosol)
   Genes: 1226679_._3_._peg_._467 or 1226679_._3_._peg_._467

3. L-Homoserine:NAD+ oxidoreductase, EC 1.1.1.3
   NAD + L-Homoserine ⇌ NADH + H+ + L-Aspartate4-semialdehyde  (cytosol)
   Genes: 1226679_._3_._peg_._844 or 1226679_._3_._peg_._844

4. L-Homoserine:NADP+ oxidoreductase, EC 1.1.1.3
   NADP + L-Homoserine ⇌ NADPH + H+ + L-Aspartate4-semialdehyde  (cytosol)
   Genes: 1226679_._3_._peg_._844 or 1226679_._3_._peg_._844

5. ATP:(R)-glycerate 3-phosphotransferase, EC 2.7.1.31
   ATP + Glycerate ⇌ ADP + H+ + 3-Phosphoglycerate  (cytosol)
   Genes: 1226679_._3_._peg_._333 or 1226679_._3_._peg_._608

6. D-Glycerate:NADP+ 2-oxidoreductase, EC 1.1.1.79, 1.1.1.81
   NADP + Glycerate ⇌ NADPH + H+ + Hydroxypyruvate  (cytosol)
   Genes: 1226679_._3_._peg_._545 or 1226679_._3_._peg_._545

7. D-Glycerate:NAD+ 2-oxidoreductase, EC 1.1.1.26, 1.1.1.29, 1.1.1.81
   NAD + Glycerate ⇌ NADH + H+ + Hydroxypyruvate  (cytosol)
   Genes: 1226679_._3_._peg_._545 or 1226679_._3_._peg_._545 or 1226679_._3_._peg_._545

8. ATP:L-homoserine O-phosphotransferase, EC 2.7.1.39
   ATP + L-Homoserine ⇌ ADP + H+ + O-Phospho-L-homoserine  (cytosol)
   Genes: 1226679_._3_._peg_._843

9. O-phospho-L-homoserine phosphate-lyase (adding water;L-threonine-forming), EC 4.2.3.1, 4.2.99.2
   H2O + O-Phospho-L-homoserine → Phosphate + L-Threonine  (cytosol)
   Genes: 1226679_._3_._peg_._845

10. rxn12191, EC 1.1.1.-, 1.1.1.1
   NADP + Choline ⇌ NADPH + H+ + Betaine aldehyde  (cytosol)
   Genes: 1226679_._3_._peg_._752 or 1226679_._3_._peg_._84

11. choline dehydrogenase, EC 1.1.1.1
   NAD + Choline ⇌ NADH + H+ + Betaine aldehyde  (cytosol)
   Genes: 1226679_._3_._peg_._752 or 1226679_._3_._peg_._84

12. L-cystathionine cysteine-lyase (deaminating; 2-oxobutanoate-forming), EC 4.4.1.1
   H2O + Cystathionine → NH3 + L-Cysteine + 2-Oxobutyrate  (cytosol)
   Genes: 1226679_._3_._peg_._728 or 1226679_._3_._peg_._729

13. L-serine hydro-lyase (adding hydrogen sulfide, L-cysteine-forming), EC 4.2.1.22
   L-Serine + H+ + H2S ⇌ H2O + L-Cysteine  (cytosol)
   Genes: 1226679_._3_._peg_._727

14. L-serine ammonia-lyase, EC 4.2.1.13, 4.3.1.17, 4.3.1.19
   L-Serine → NH3 + Pyruvate  (cytosol)
   Genes: 1226679_._3_._peg_._1015 and 1226679_._3_._peg_._1016

15. 5,10-Methylenetetrahydrofolate:glycine hydroxymethyltransferase, EC 2.1.2.1
   H2O + Glycine + 5-10-Methylenetetrahydrofolate ⇌ L-Serine + Tetrahydrofolate  (cytosol)
   Genes: 1226679_._3_._peg_._1823

16. S-aminomethyldihydrolipoylprotein:(6S)-tetrahydrofolate aminomethyltransferase (ammonia-forming), EC 2.1.2.10
   Tetrahydrofolate + S-Aminomethyldihydrolipoylprotein → NH3 + 5-10-Methylenetetrahydrofolate + Dihydrolipolprotein  (cytosol)
   Genes: 1226679_._3_._peg_._1166

Subsystem: Glycine, serine and threonine metabolism